Vitamin B12 metabolism in Faecalibacterium prausnitzii M21 2
Subsystem of AGORA2 Faecalibacterium prausnitzii M21 2, a genome-scale metabolic model of Faecalibacterium prausnitzii M21 2, version 2.01. It holds 25 reactions and 20 genes.

1. Cobinamide adenyltransferase, EC 2.5.1.17
   ATP + Cobinamide + H+ <=> Adenosyl cobinamide + triphosphate(5-)  (cytosol)
   Genes: g.1374.peg.1721
   MetaNetX MNXR81868

2. Adenosyl cobinamide kinase, EC 2.7.1.156
   Adenosyl cobinamide + ATP => Adenosyl cobinamide phosphate + ADP + H+  (cytosol)
   Genes: g.1374.peg.1241
   MetaNetX MNXR81559

3. Adenosyl cobinamide phosphate guanyltransferase, EC 2.7.1.156
   Adenosyl cobinamide phosphate + GTP + H+ => Adenosine-GDP-cobinamide + Diphosphate  (cytosol)
   Genes: 411485.1.2217_35.peg
   MetaNetX MNXR356

4. Adenosylcobalamin 5-phosphate synthase, EC 3.1.3.73
   Adenosine-GDP-cobinamide + N1-(alpha-D-ribosyl)-5,6-dimethylbenzimidazole => Adenosylcobalamin + GMP + H+  (cytosol)
   Genes: 411485.1.2218_37.peg
   MetaNetX MNXR81563

5. Adenosyl cobinamide kinase (GTP), EC 2.7.1.156
   Adenosyl cobinamide + GTP => Adenosyl cobinamide phosphate + GDP + H+  (cytosol)
   Genes: g.1374.peg.1241
   MetaNetX MNXR85460

6. precorrin-3B C17-methyltransferase, EC 2.1.1.131
   S-Adenosyl-L-methionine + cobalt-precorrin 3 => S-Adenosyl-L-homocysteine + cobalt-precorrin 4  (cytosol)
   Genes: 411485.1.2211_9.peg or 411485.1.2212_9.peg
   MetaNetX MNXR68567

7. Precorrin-5 C1-methyltransferase, step 2
   S-Adenosyl-L-methionine + Cobalt-precorrin-5b => S-Adenosyl-L-homocysteine + cobalt-precorrin 6  (cytosol)
   Genes: 411485.1.2209_13.peg
   MetaNetX MNXR71638

8. precorrin-6A reductase, EC 1.3.1.54
   cobalt-precorrin 6 + H+ + NADPH => cobalt-dihydro-precorrin 6 + NADP+  (cytosol)
   Genes: 411485.1.2213_15.peg
   MetaNetX MNXR82030

9. precorrin-6Y C5,15-methyltransferase (decarboxylating), EC 2.1.1.132
   2 S-Adenosyl-L-methionine + cobalt-dihydro-precorrin 6 => 2 S-Adenosyl-L-homocysteine + CO2 + cobalt-precorrin 8 + H+  (cytosol)
   Genes: 411485.1.2214_21_17.peg
   MetaNetX MNXR71639

10. precorrin-8X methylmutase, EC 5.4.1.2
   cobalt-precorrin 8 <=> Cobyrinate  (cytosol)
   Genes: 411485.1.2224_24.peg
   MetaNetX MNXR82041

11. Cob(II)yrinate a,c-diamide synthase (glutamine-hydrolysing), EC 6.3.1.-
   2 ATP + Cobyrinate + 2 L-glutamine + H2O => 2 ADP + Cob(II)yrinate a,c diamide + 2 L-glutamate + H+ + Diphosphate  (cytosol)
   Genes: 411485.1.2215_27.peg
   MetaNetX MNXR82083

12. cob(II)yrinic acid a,c-diamide reductase, EC 1.16.8.1
   2 Cob(II)yrinate a,c diamide + NADH => 2 Cob(I)yrinate a,c diamide + H+ + NAD+  (cytosol)
   Genes: 411485.10.peg.2324
   MetaNetX MNXR71302

13. cob(I)yrinic acid a,c-diamide adenosyltransferase, EC 2.5.1.17
   ATP + Cob(I)yrinate a,c diamide + H+ => Adenosyl cobyrinate diamide + triphosphate(5-)  (cytosol)
   Genes: 411485.1.2324_29.peg
   MetaNetX MNXR82082

14. adenosylcobyric acid synthase (glutamine-hydrolysing), EC 6.3.5.10
   Adenosyl cobyrinate diamide + 4 ATP + 4 L-glutamine + 4 H2O => adenosyl-cobyric acid + 4 ADP + 4 L-glutamate + 4 H+ + 4 phosphate  (cytosol)
   Genes: 411485.1.2223.peg
   MetaNetX MNXR81554

15. adenosylcobinamide-phosphate synthase, EC 6.3.1.10
   adenosyl-cobyric acid + D-1-Aminopropan-2-ol O-phosphate + ATP => Adenosyl cobinamide phosphate + ADP + H+ + phosphate  (cytosol)
   Genes: 411485.1.2221_33.peg
   MetaNetX MNXR469

16. precorrin-3B C17-methyltransferase, EC 2.1.1.131
   S-Adenosyl-L-methionine + Precorrin 3B => S-Adenosyl-L-homocysteine + 3 H+ + Precorrin 4  (cytosol)
   Genes: 411485.1.2211_9.peg or 411485.1.2212_9.peg
   MetaNetX MNXR4114

17. precorrin-4 C11-methyltransferase, EC 2.1.1.133
   S-Adenosyl-L-methionine + Precorrin 4 => S-Adenosyl-L-homocysteine + H+ + Precorrin 5  (cytosol)
   Genes: 411485.1.2210.peg
   MetaNetX MNXR4113

18. precorrin-6A reductase, EC 1.3.1.54
   H+ + NADPH + Precorrin 6A => NADP+ + Precorrin 6B  (cytosol)
   Genes: 411485.1.2213_15.peg
   MetaNetX MNXR83575

19. precorrin-6Y C5,15-methyltransferase (decarboxylating), EC 2.1.1.132
   2 S-Adenosyl-L-methionine + Precorrin 6B => 2 S-Adenosyl-L-homocysteine + CO2 + 2 H+ + Precorrin 8  (cytosol)
   Genes: 411485.1.2214_21_17.peg
   MetaNetX MNXR82040

20. precorrin-8X methylmutase, EC 5.4.1.2
   H+ + Precorrin 8 => Hydrogenobyrinate  (cytosol)
   Genes: 411485.1.2224_24.peg
   MetaNetX MNXR83577

21. Hydrogenobyrinate  <=> Hydrogenobyrinate a,c diamide, EC 6.3.5.9, 6.3.5.11
   2 ATP + 2 L-glutamine + H2O + Hydrogenobyrinate => 2 ADP + 2 L-glutamate + H+ + Hydrogenobyrinate a,c diamide + Diphosphate  (cytosol)
   Genes: 411485.1.2215_27.peg
   MetaNetX MNXR69835

22. alpha-ribazole 5-phosphate phosphatase, EC 3.1.3.-
   N1-(5-Phospho-alpha-D-ribosyl)-5,6-dimethylbenzimidazole + H2O => phosphate + N1-(alpha-D-ribosyl)-5,6-dimethylbenzimidazole  (cytosol)
   Genes: g.1374.peg.1282
   MetaNetX MNXR4671

23. sirohydrochlorin cobaltochelatase, EC 4.99.1.3
   Co2+ + dihydrosirohydrochlorin => cobalt-precorrin 2 + 3 H+  (cytosol)
   Genes: 411485.10.peg.2205
   MetaNetX MNXR82402

24. sirohydrochlorin cobaltochelatase, irreversible, EC 4.99.1.3
   Co2+ + sirohydrochlorin => cobalt-precorrin 2 + H+  (cytosol)
   Genes: 411485.1.2205_3.peg
   MetaNetX MNXR85382

25. threonine-phosphate decarboxylase, EC 4.1.1.81
   H+ + L-Threonine O-3-phosphate => D-1-Aminopropan-2-ol O-phosphate + CO2  (cytosol)
   Genes: 411485.1.2222.peg
   MetaNetX MNXR5061